Path2Models BMID000000142761: Valine, leucine and isoleucine degradation
Organism: Streptococcus pyogenes MGAS1882
12 reactions and 10 genes.
The model assigns no subsystems; reactions are grouped by the KEGG pathway of their KEGG reaction, so a group may be only a fragment of its pathway. Arrows are two-way because the pipeline did not curate directions.

1. acetyl-CoA:acetoacetyl-CoA C-acetyltransferase (thioester-hydrolysing, carboxymethyl-forming), EC 2.3.3.10, 4.1.3.5
   H(+) + CoA + (3S)-3-hydroxy-3-methylglutaryl-CoA(5-) ⇌ acetoacetyl-CoA(4-) + H2O + acetyl-CoA(4-)  (intracellular)
   Genes: MGAS1882_0708

2. Acetyl-CoA:acetyl-CoA C-acetyltransferase, EC 2.3.1.16, 2.3.1.9
   CoA + acetoacetyl-CoA(4-) ⇌ 2 acetyl-CoA(4-)  (intracellular)
   Genes: MGAS1882_0155 or MGAS1882_0458 or MGAS1882_1301

3. L-Isoleucine:oxygen oxidoreductase (deaminating), EC 1.4.3.2
   H2O + L-isoleucine zwitterion + dioxygen ⇌ NH4(+) + hydrogen peroxide + (S)-3-methyl-2-oxovalerate  (intracellular)
   Genes: MGAS1882_0735

4. L-Isoleucine:2-oxoglutarate aminotransferase, EC 2.6.1.42, 2.6.1.67
   2-oxoglutarate + L-isoleucine zwitterion ⇌ (S)-3-methyl-2-oxovalerate + L-glutamate  (intracellular)
   Genes: MGAS1882_0735

5. R07603, EC 1.2.4.4
   2 H(+) + (S)-3-methyl-2-oxovalerate + Thiamine diphosphate ⇌ CO(2) + 2-Methyl-1-hydroxybutyl-TPP  (intracellular)
   Genes: MGAS1882_0778

6. R07604, EC 1.2.4.4
   H(+) + [Dihydrolipoyllysine-residue (2-methylpropanoyl)transferase] S-(2-methylbutanoyl)dihydrolipoyllysine + Thiamine diphosphate ⇌ 2-Methyl-1-hydroxybutyl-TPP + Enzyme N6-(lipoyl)lysine  (intracellular)
   Genes: MGAS1882_0778

7. enzyme N6-(dihydrolipoyl)lysine:NAD+ oxidoreductase, EC 1.8.1.4
   H(+) + NADH(2-) + Enzyme N6-(lipoyl)lysine ⇌ dihydrolipoylprotein + NAD(+)  (intracellular)
   Genes: MGAS1882_0778 or MGAS1882_0774 or MGAS1882_0775 or MGAS1882_0776

8. (S)-2-methylbutanoyl-CoA:enzyme N6-(dihydrolipoyl)lysine S-(2-methylbutanoyl)transferase, EC 2.3.1.168
   dihydrolipoylprotein + 2-methylbutanoyl-CoA ⇌ CoA + [Dihydrolipoyllysine-residue (2-methylpropanoyl)transferase] S-(2-methylbutanoyl)dihydrolipoyllysine  (intracellular)
   Genes: MGAS1882_0778

9. L-leucine:NAD+ oxidoreductase (deaminating), EC 1.4.1.9
   H(+) + NADH(2-) + NH4(+) + 4-methyl-2-oxopentanoate ⇌ L-leucine zwitterion + H2O + NAD(+)  (intracellular)
   Genes: MGAS1882_0735

10. L-Leucine:2-oxoglutarate aminotransferase, EC 2.6.1.42, 2.6.1.6, 2.6.1.67
   4-methyl-2-oxopentanoate + L-glutamate ⇌ L-leucine zwitterion + 2-oxoglutarate  (intracellular)
   Genes: MGAS1882_0735

11. L-Valine:2-oxoglutarate aminotransferase, EC 2.6.1.42, 2.6.1.6
   3-methyl-2-oxobutanoate + L-glutamate ⇌ L-valine zwitterion + 2-oxoglutarate  (intracellular)
   Genes: MGAS1882_0735 or MGAS1882_1420

12. L-Valine:NAD+ oxidoreductase(deaminating), EC 1.4.1.23, 1.4.1.9
   H(+) + NADH(2-) + NH4(+) + 3-methyl-2-oxobutanoate ⇌ L-valine zwitterion + H2O + NAD(+)  (intracellular)
   Genes: MGAS1882_0735 or MGAS1882_1420